AGORA2 Klebsiella pneumoniae subsp pneumoniae KPNIH8: Exchange and demand reactions
Organism: Klebsiella pneumoniae subsp pneumoniae KPNIH8
2 reactions.

Boundary reactions, cytoplasm, leaves the system: N-Methyl-2-oxoglutaramate.

Boundary reactions, extracellular, both ways: mucolactone.